One subsystem of AGORA2 Enterococcus faecium UAA1023, a genome-scale metabolic model of Enterococcus faecium UAA1023, version 2.01: 4 reactions and 5 genes.

1. Erythrose 4-phosphate dehydrogenase, EC 1.2.1.72
   D-Erythrose 4-phosphate + H2O + NAD+ <-> 4-Phospho-D-erythronate + 2 H+ + NADH  (cytosol)
   Genes: 1158549.3.1686.peg or 1158549.3.2382.peg

2. Erythronate 4-phosphate (4per) dehydrogenase, EC 1.1.1.290
   4-Phospho-D-erythronate + NAD+ <-> H+ + NADH + 2-Oxo-3-hydroxy-4-phosphobutanoate  (cytosol)
   Genes: 1158549.3.1326_4.peg or 1158549.3.2800_4.peg

3. Pyridoxine biosynthesis glutamine amidotransferase, EC 2.4.2.-
   Glyceraldehyde 3-phosphate + L-glutamine + D-ribulose 5-phosphate(2-) -> L-glutamate + 3 H2O + H+ + phosphate + Pyridoxal 5-phosphate  (cytosol)

4. Pyridoxal Kinase, EC 2.7.1.35
   ATP + Pyridoxal -> ADP + H+ + Pyridoxal 5-phosphate  (cytosol)
   Genes: 1158549.3.2278_12.peg

Subsystem: Vitamin B6 metabolism